One subsystem of CC (cumbof/muODE), a genome-scale metabolic model of an organism or community that the file does not name: 3 reactions and 2 genes.

reaction | equation | compartment | EC | gene rule | PMID
4-amino-2-methyl-5-phosphomethylpyrimidine synthetase | H2O + NAD + AIR -> 4 H+ + NADH + 2 Formate + 4-Amino-5-phosphomethyl-2-methylpyrimidine | cytosol | 4.1.99.17 | CP102277_1_110 | -
ATP:4-amino-2-methyl-5-phosphomethylpyrimidine phosphotransferase | H+ + ATP + 4-Amino-5-phosphomethyl-2-methylpyrimidine <-> ADP + 4-Amino-2-methyl-5-diphosphomethylpyrimidine | cytosol | 2.7.4.7 | CP102277_1_2294 | -
thiC (gene name) | S-Adenosyl-L-methionine + AIR -> 2 H+ + L-Methionine + Formate + 4-Amino-5-phosphomethyl-2-methylpyrimidine + 5'-Deoxyadenosine + CO | cytosol | 4.1.99.17 | CP102277_1_110 | -

Genes: CP102277_1_2294, CP102277_1_110

Subsystem: 4-amino-2-methyl-5-diphosphomethylpyrimidine biosynthesis